Cardiolipin Biosynthesis CL(18:2(9Z,12Z)/16:0/20:4(5Z,8Z,11Z,14Z)/20:3(11Z,14Z,17Z)) (SMP0216958)

Organism: Homo sapiens
Category: Metabolite Pathway / Metabolic

Summary:
Cardiolipin (CL) is an important component of the inner mitochondrial membrane where it constitutes about 20% of the total lipid composition. It is essential for the optimal function of numerous enzymes that are involved in mitochondrial energy metabolism (Wikipedia). Cardiolipin biosynthesis occurs mainly in the mitochondria, but there also exists an alternative synthesis route for CDP-diacylglycerol that takes place in the endoplasmic reticulum. This second route may supplement this pathway. All membrane-localized enzymes are coloured dark green in the image. First, dihydroxyacetone phosphate (or glycerone phosphate) from glycolysis is used by the cytosolic enzyme glycerol-3-phosphate dehydrogenase [NAD(+)] to synthesize sn-glycerol 3-phosphate. Second, the mitochondrial outer membrane enzyme glycerol-3-phosphate acyltransferase esterifies an acyl-group to the sn-1 position of sn-glycerol 3-phosphate to form 1-acyl-sn-glycerol 3-phosphate (lysophosphatidic acid or LPA). Third, the enzyme 1-acyl-sn-glycerol-3-phosphate acyltransferase converts LPA into phosphatidic acid (PA or 1,2-diacyl-sn-glycerol 3-phosphate) by esterifying an acyl-group to the sn-2 position of the glycerol backbone. PA is then transferred to the inner mitochondrial membrane to continue cardiolipin synthesis. Fourth, magnesium-dependent phosphatidate cytidylyltransferase catalyzes the conversion of PA into CDP-diacylglycerol. Fifth, CDP-diacylglycerol--glycerol-3-phosphate 3-phosphatidyltransferase synthesizes phosphatidylglycerophosphate (PGP). Sixth, phosphatidylglycerophosphatase and protein-tyrosine phosphatase dephosphorylates PGP to form phosphatidylglycerol (PG). Last, cardiolipin synthase catalyzes the synthesis of cardiolipin by transferring a phosphatidyl group from a second CDP-diacylglycerol to PG. It requires a divalent metal cation cofactor.

References:
PMID 16678169, PMID 21173190, PMID 22409430, PMID 16460752, PMID 24549054, PMID 7772607, PMID 14702039, PMID 17974005